Heme synthesis in Bifidobacterium longum E18
Subsystem of AGORA2 Bifidobacterium longum E18, a genome-scale metabolic model of Bifidobacterium longum E18, version 2.01. It holds 6 reactions.

1. Ferrochelatase, Cytosol
   Fe2+ + Protoporphyrin => 2 proton + Protoheme  (cytosol)

2. glutamate-1-semialdehyde aminotransferase, EC 5.4.3.8
   L-Glutamate 1-semialdehyde <=> 5-Amino-4-oxopentanoate  (cytosol)

3. Porphobilinogen Synthase, EC 4.2.1.24
   2 5-Amino-4-oxopentanoate => 2 Water + proton + Porphobilinogen  (cytosol)

4. Hydroxymethylbilane Synthase, EC 2.5.1.61, 4.3.1.8
   Water + 4 Porphobilinogen => Hydroxymethylbilane + 4 Ammonium  (cytosol)

5. Uroporphyrinogen-Iii Synthase, EC 4.2.1.75
   Hydroxymethylbilane => Water + Uroporphyrinogen III  (cytosol)

6. Uroporphyrinogen Decarboxylase (Uroporphyrinogen Iii), EC 4.1.1.37
   4 proton + Uroporphyrinogen III => 4 Carbon dioxide + Coproporphyrinogen III  (cytosol)